One subsystem of Lu2021-Genome scale metabolic models for yeast species of clade Pichiaceae (rpazuki/Organisms-Of-Interest), a genome-scale metabolic model of an organism or community that the file does not name: 3 reactions and 3 genes.

- ATP + L-aspartate -> 4-phospho-L-aspartate + ADP in the cytoplasm. aspartate kinase (EC 2.7.2.4), encoded by YER052C [Komagataella_pastoris@Seq_3079]. PMID 9315655.
- 4-phospho-L-aspartate + H+ + NADPH -> L-aspartate 4-semialdehyde + NADP(+) + phosphate in the cytoplasm. aspartate-semialdehyde dehydrogenase (EC 1.2.1.11), encoded by YDR158W [Komagataella_pastoris@Seq_3072]. PMID 2570346.
- ATP + H+ + sulphate -> 5'-adenylyl sulfate + diphosphate in the cytoplasm. sulfate adenylyltransferase (EC 2.7.7.4), encoded by YJR010W [Komagataella_pastoris@Seq_274]. PMID 197388.

Genes: YER052C, YDR158W, YJR010W

Subsystem: Monobactam biosynthesis